Valine, leucine and isoleucine degradation in Enterobacter cloacae
Subsystem of Enterobacter_cloacae (RamanLab/Metabolic-Modelling-of-the-ISS-Microbiome), a genome-scale metabolic model of Enterobacter cloacae. It holds 5 reactions and 2 genes.
The model file names no subsystems; reactions are grouped by the subsystem or pathway that their identifiers have in BiGG, VMH, KEGG or MetaCyc, so a group may be only a fragment of its pathway.

1. (2S,3S)-3-hydroxy-2-methylbutanoyl-CoA:NAD+ oxidoreductase, EC 1.1.1.178, 1.1.1.35
   NAD + 2-methyl-3-hydroxy-butyryl-CoA ⇌ NADH + H+ + 2-Methylacetoacetyl-CoA  (cytosol)
   Genes: B1H42_05695

2. acetyl-CoA:propanoyl-CoA 2-C-acetyltransferase, EC 2.3.1.9, 2.3.1.16
   Acetyl-CoA + Propionyl-CoA ⇌ CoA + 2-Methylacetoacetyl-CoA  (cytosol)
   Genes: B1H42_05700

3. (S)-3-Hydroxyisobutyryl-CoA hydro-lyase, EC 4.2.1.17
   H2O + Methacrylyl-CoA ⇌ (S)-3-Hydroxyisobutyryl-CoA  (cytosol)
   Genes: B1H42_05695

4. (2S,3S)-3-Hydroxy-2-methylbutanoyl-CoA hydro-liase, EC 4.2.1.17
   2-methyl-3-hydroxy-butyryl-CoA ⇌ H2O + Tiglyl-CoA  (cytosol)
   Genes: B1H42_05695

5. L-leucine:NAD+ oxidoreductase(deaminating), EC 1.4.1.9
   H2O + NAD + L-Leucine → 4MOP + NH3 + NADH + H+  (cytosol)